Pentose phosphate pathway in Enterococcus faecium 504
Subsystem of Enterococcus faecium 504 (maitevs/proyecto_redes), a genome-scale metabolic model of Enterococcus faecium 504. It holds 20 reactions and 31 genes.
The model file names no subsystems; reactions are grouped by the subsystem or pathway that their identifiers have in BiGG, VMH, KEGG or MetaCyc, so a group may be only a fragment of its pathway.

- ATP-energy + D-ribulose → ADP + Proton + D-ribulose 5-phosphate(2-) in the cytosol. D-Ribulokinase, encoded by HMPREF1347_RS05140.
- D-ribulose 5-phosphate(2-) ⇌ D-xylulose 5-phosphate(2-) in the cytosol. Ribulose 5-Phosphate 3-Epimerase (EC 5.1.3.1), encoded by (WP_002318857.1 or HMPREF1347_RS14545) or (rfbC [WP_002286442.1] or HMPREF1347_RS12785).
- Hydrogenphosphate + D-xylulose 5-phosphate(2-) → Acetyl phosphate + Glyceraldehyde 3-phosphate + Water in the cytosol. D-Xylulose 5-phosphate D-glyceraldehyde-3-phosphate-lyase, encoded by HMPREF1347_RS15945 or WP_002377774.1.
- Glyceraldehyde 3-phosphate + Sedoheptulose 7-phosphate ⇌ D-Erythrose 4-phosphate + D-Fructose 6-phosphate in the cytosol. Transaldolase (EC 2.2.1.2), encoded by 1134805.3.1264_41.peg.
- Sedoheptulose 1,7-bisphosphate(4-) ⇌ Dihydroxyacetone phosphate + D-Erythrose 4-phosphate in the cytosol. Sedoheptulose 1,7-bisphosphate D-glyceraldehyde-3-phosphate-lyase (EC 4.1.2, 4.1.2.13), encoded by HMPREF1347_RS04570 or HMPREF1347_RS07150.
- D-Erythrose 4-phosphate + D-xylulose 5-phosphate(2-) ⇌ D-Fructose 6-phosphate + Glyceraldehyde 3-phosphate in the cytosol. Transketolase (EC 2.2.1.1), encoded by 1134805.3.1675_42.peg.
- Alpha-D-ribose 5-phosphate + D-xylulose 5-phosphate(2-) ⇌ Glyceraldehyde 3-phosphate + Sedoheptulose 7-phosphate in the cytosol. Transketolase (EC 2.2.1.1), encoded by 1134805.3.1675_42.peg.
- 2-deoxy-D-ribose 5-phosphate(2-) ⇌ Acetaldehyde + Glyceraldehyde 3-phosphate in the cytosol. 2-Deoxy-D-ribose-5-phosphate acetaldehyde-lyase, encoded by HMPREF1347_RS10665.
- Proton + Thiamine diphosphate + D-xylulose 5-phosphate(2-) ⇌ Alpha,beta-Dihydroxyethyl-ThDP + Glyceraldehyde 3-phosphate in the cytosol. D-xylulose-5-phosphate:thiamin diphosphate glycolaldehydetransferase, encoded by WP_002376608.1.
- ATP-energy + Sedoheptulose 7-phosphate → ADP + Proton + Sedoheptulose 1,7-bisphosphate(4-) in the cytosol. ATPSedoheptulose 7-phosphate 1-phosphotransferase (EC 2.7.1, 2.7.1.11), encoded by (pfkA [WP_002304759.1] or HMPREF1347_RS08225) or (HMPREF1347_RS07445 or E6A31_RS02690 [WP_002293834.1] or HMPREF1347_RS12205 or HMPREF1347_RS07775).
- Alpha-D-ribose 5-phosphate ⇌ D-ribulose 5-phosphate(2-) in the cytosol. Ribose-5-Phosphate Isomerase (EC 5.3.1.6), encoded by 1134805.3.1471_39.peg.
- D-Glucose 6-phosphate ⇌ Beta-D-glucose-6-Phosphate in the cytosol. Alpha-D-Glucose 6-phosphate ketol-isomerase (EC 5.1.3.15, 5.3.1.9), encoded by HMPREF1347_RS10925 or E6A31_RS08105 [WP_002288574.1].
- Beta-D-glucose-6-Phosphate + Nicotinamide adenine dinucleotide phosphate ⇌ 6-phospho-D-glucono-1,5-lactone + Proton + Nicotinamide adenine dinucleotide phosphate - reduced in the cytosol. Beta-D-Glucose-6-phosphateNADP+ 1-oxoreductase (EC 1.1.1.363, 1.1.1.49), encoded by 1134805.3.1911_46.peg.
- 6-phospho-D-glucono-1,5-lactone + Water → 6-Phospho-D-gluconate + Proton in the cytosol. 6-Phosphogluconolactonase (EC 3.1.1.31), encoded by 1134805.3.326_32.peg.
- 6-Phospho-D-gluconate + Nicotinamide adenine dinucleotide phosphate → Carbon dioxide + Nicotinamide adenine dinucleotide phosphate - reduced + D-ribulose 5-phosphate(2-) in the cytosol. Phosphogluconate Dehydrogenase (EC 1.1.1.351, 1.1.1.44), encoded by 1134805.3.1273_18.peg or 1134805.3.971_18.peg.
- 2-Deoxy-D-ribose 1-phosphate ⇌ 2-deoxy-D-ribose 5-phosphate(2-) in the cytosol. 2-Deoxy-D-Ribose 1-Phosphate 1, 5-Phosphomutase Ec:5.4.2.7, encoded by HMPREF1347_RS10635 or deoB [WP_002289199.1].
- Beta-D-glucose + Nicotinamide adenine dinucleotide ⇌ Gluconolactone + Proton + Nicotinamide adenine dinucleotide - reduced in the cytosol. Beta-D-Glucose:NAD+ 1-oxoreductase, encoded by 1134805.3.1292_16.peg or 1134805.3.2594_16.peg.
- Beta-D-glucose + Nicotinamide adenine dinucleotide phosphate ⇌ Gluconolactone + Proton + Nicotinamide adenine dinucleotide phosphate - reduced in the cytosol. Beta-D-Glucose:NADP+ 1-oxoreductase, encoded by 1134805.3.1292_16.peg or 1134805.3.2594_16.peg.
- D-Glucose 6-phosphate + Nicotinamide adenine dinucleotide phosphate → 6-phospho-D-glucono-1,5-lactone + Proton + Nicotinamide adenine dinucleotide phosphate - reduced in the cytosol. Glucose 6-phosphate dehydrogenase, encoded by 1134805.3.1911_46.peg.
- ATP-energy + Sedoheptulose ⇌ ADP + Proton + Sedoheptulose 1-phosphate in the cytosol. ATP:Sedoheptulose 1-Phosphotransferase, encoded by HMPREF1347_RS10685.

Genes: HMPREF1347_RS05140, pfkA, HMPREF1347_RS08225, HMPREF1347_RS07445, E6A31_RS02690, HMPREF1347_RS12205, HMPREF1347_RS07775, HMPREF1347_RS15945, WP_002377774.1, HMPREF1347_RS04570, HMPREF1347_RS07150, 1134805.3.1911_46.peg, HMPREF1347_RS10925, E6A31_RS08105, 1134805.3.326_32.peg, WP_002318857.1, HMPREF1347_RS14545, rfbC, HMPREF1347_RS12785, 1134805.3.1471_39.peg, 1134805.3.1264_41.peg, 1134805.3.1675_42.peg, HMPREF1347_RS10635, deoB, HMPREF1347_RS10665, 1134805.3.1273_18.peg, 1134805.3.971_18.peg, 1134805.3.1292_16.peg, 1134805.3.2594_16.peg, HMPREF1347_RS10685, WP_002376608.1